AGORA 1.03 Bacillus vallismortis DV1-F-3: Exchange/demand reaction
Organism: Bacillus vallismortis DV1-F-3
191 reactions and 79 genes.

1. Demand for ATP, Cytosolic
   ATP + H2O => ADP + H+ + phosphate  (cytosol)

2. Pimelate exchange
   Pimelate <=>  (extracellular space)
   Genes: 1051502.3.peg.2096

3. DNA replication
   => DNA replication  (cytosol)
   Genes: unknown genes and g.23549.CDS.1220 and (g.23549.CDS.146 or g.23549.CDS.3868) and (g.23549.CDS.1986 or g.23549.CDS.3192 or g.23549.CDS.693) and g.23549.CDS.3567 and g.23549.CDS.1090 and (g.23549.CDS.3250 or g.23549.CDS.1933) and unknown gene and g.23549.CDS.3400 and g.23549.CDS.3476 and unknown gene and g.23549.CDS.2944 and unknown gene and g.23549.CDS.801 and g.23549.CDS.927 and g.23549.CDS.2622 and (g.23549.CDS.2097 or g.23549.CDS.2876) and g.23549.CDS.3163 and g.23549.CDS.165 and g.23549.CDS.239 and (g.23549.CDS.542 or g.23549.CDS.3288 or g.23549.CDS.570) and g.23549.CDS.351

4. Protein biosynthesis
   => Protein biosynthesis  (cytosol)
   Genes: unknown genes and g.23549.CDS.2780 and unknown genes and g.23549.CDS.2812 and unknown gene and g.23549.CDS.3771 and g.23549.CDS.2443 and g.23549.CDS.958 and unknown gene and g.23549.CDS.2769 and unknown gene and (g.23549.CDS.3343 or g.23549.CDS.3466) and unknown genes and g.23549.CDS.699 and g.23549.CDS.2316 and (g.23549.CDS.3068 or g.23549.CDS.2958) and unknown genes and g.23549.CDS.288 and unknown gene and g.23549.CDS.2125 and unknown genes and g.23549.CDS.2368 and unknown genes and g.23549.CDS.1917 and g.23549.CDS.709 and g.23549.CDS.3264 and unknown gene and g.23549.CDS.3506 and (g.23549.CDS.1755 or g.23549.CDS.1969) and g.23549.CDS.1154 and g.23549.CDS.120 and unknown genes and g.23549.CDS.573 and g.23549.CDS.1367 and unknown genes and g.23549.CDS.1170 and unknown gene and (g.23549.CDS.1492 or g.23549.CDS.2669) and unknown gene and g.23549.CDS.885 and g.23549.CDS.1957 and unknown gene and g.23549.CDS.2734 and unknown gene and g.23549.CDS.743 and g.23549.CDS.3569 and g.23549.CDS.340 and g.23549.CDS.3072 and g.23549.CDS.364 and unknown gene and g.23549.CDS.3044 and unknown gene and g.23549.CDS.3246 and g.23549.CDS.3225 and g.23549.CDS.3412 and g.23549.CDS.3076 and unknown gene and (g.23549.CDS.654 or g.23549.CDS.313) and g.23549.CDS.762

5. RNA transcription
   => RNA transcription  (cytosol)
   Genes: unknown gene and g.23549.CDS.2935 and g.23549.CDS.29 and unknown gene and g.23549.CDS.3699 and g.23549.CDS.81 and unknown genes and g.23549.CDS.3653 and (g.23549.CDS.851 or g.23549.CDS.40) and (g.23549.CDS.238 or g.23549.CDS.593)

Boundary reactions, cytosol, leaves the system: 2-(Hydroxymethyl)phenol; 5-deoxyribose; 5-Methylthio-D-ribose; 5-Deoxyadenosine; L-homocysteine.

Boundary reactions, cytosol, both ways: 4,5-dihydroxy-2,3-pentanedione; Produced biomass; Peptidoglycan polymer (n-1 subunits).

Boundary reactions, extracellular space, both ways: 1,2-Diacyl-sn-glycerol (dioctadecanoyl, n-C18:0); (S)-propane-1,2-diol; meso-2,6-Diaminoheptanedioate; 2-Dehydro-3-deoxy-D-gluconate; 2-Demethylmenaquinone 8; 2-Oxobutanoate; (3,4-dihydroxyphenyl)acetate; 3-Hydroxyphenylacetate; 3-methyl-2-oxopentanoate; 4-Aminobutanoate; 4-Aminobenzoate; 4-hydroxybenzoate; acetate; acetaldehyde; N-acetyl-D-glucosamine; (R)-Acetoin; Adenosine; Adenosylcobalamin; 2-Oxoglutarate; D-alanine; L-alanine; L-alanyl-L-aspartate; L-alanyl-L-glutamine; L-alanyl-L-glutamate; L-alanylglycine; L-alanyl-L-histidine; L-alanyl-L-leucine; L-alanyl-L-threonine; Allantoin; L-arabinose; Arabinotriose; Arbutin; L-argininium(1+); Arsenobetaine; L-asparagine; arsenite; arsenate; L-aspartate(1-); Biotin; butyrate; calcium(2+); Cob(I)alamin; Cob(II)alamin; Cadmium; cellobiose; L-cysteinylglycine; Choline; Choline sulfate; chorismate; Citrate; Chloride; carbon dioxide; Co2+; L-Carnitine; chromate; cytosine; crotonobetaine; Cu2+; L-cysteine; Cytidine; 2-deoxyadenosine; Deoxycytidine; Deoxyguanosine; Deoxyinosine; 2-deoxy-D-ribose; Deoxyuridine; Fe2+; Fe3+; Ferrichrome; Folate; Formate; D-Fructose; Fumarate; D-Galactose; D-Galactarate; galactitol; D-Galacturonate; D-Glucosamine; gamma-butyrobetaine; glycolaldehyde; D-glucose; D-glucarate(2-); D-glucuronate; L-glutamine; L-glutamate(1-); Glycine; Glycyl-L-asparagine; Glycyl-L-aspartate; glycine betaine; Glycerol; Glycerol 3-phosphate; glycolate; Gly-Cys; Glycyl-L-glutamine; Glycyl-L-glutamate; Glycylleucine; Glycyl-L-methionine; Glycylphenylalanine; Glycylproline; Glycyl-L-tyrosine; Guanine; proton; Water; Hydrogen sulfide; Hg2+; L-histidine; Hypoxanthine; Isocitrate; L-isoleucine; indole-3-acetate; myo-inositol; Inosine; potassium; (R)-lactate; (S)-lactate; Lactose; L-leucine; L-lysinium(1+); (S)-malate(2-); Maltose; Maltohexaose; maltotriose; D-Mannose; D-Methionine; L-methionine; L-methionyl-L-alanine; L-methionine-R-sulfoxide; L-Methionine Sulfoxide; magnesium; Mn2+; D-Mannitol; Molybdate; Menaquinone 8; Sodium; Nicotinate; Ammonium; Nitrite; Nitrate; O2; octadecenoate (n-C18:1); Ornithine; Lead; L-phenylalanine; Protoheme; hydrogenphosphate; (R)-Pantothenate; propionate; Diphosphate; L-proline; Pyridoxamine.

Boundary reactions, extracellular space, both ways: Pyridoxal; Pyridoxine; Ubiquinone-8; D-ribose; Riboflavin; L-Rhamnose; Salicin; D-glucitol; D-serine; L-serine; Siroheme; sulfate; starch, structure 1 (1,6-{7[1,4-Glc], 4[1,4-Glc]}); starch, structure 2 (1,6-{2[1,4-Glc], [1,4-Glc]}); Succinate; Sucrose; Thiamin; L-threonine; Thymidine; Trehalose; L-tryptophan; L-tyrosine; uracil; Uridine; L-valine; Xanthine; aldehydo-D-xylose; Zinc.